One subsystem of Path2Models BMID000000142665, a genome-scale metabolic model of Escherichia coli (strain 'clone D i14'): 10 reactions and 8 genes.
The model assigns no subsystems; reactions are grouped by the KEGG pathway of their KEGG reaction, so a group may be only a fragment of its pathway. Arrows are two-way because the pipeline did not curate directions.

reaction | equation | compartment | EC | gene rule | PMID
5,10-Methylenetetrahydrofolate:glycine hydroxymethyltransferase | (6R)-5,10-methylenetetrahydrofolate + H2O + glycine <=> L-serine + (6S)-5,6,7,8-tetrahydrofolate | intracellular | 2.1.2.1 | i14_2868 or i14_3205 | -
(5-Glutamyl)-peptide:amino-acid 5-glutamyltransferase | H2O + gamma-Glutamyl-beta-cyanoalanine <=> H(+) + 3-cyano-L-alaninate + L-glutamate | intracellular | 2.3.2.2 | i14_3906 | -
gamma-Glutamyl-beta-aminopropiononitrile amidohydrolase | H2O + gamma-glutamyl-beta-aminopropiononitrile <=> β-aminopropionitrile + L-glutamate | intracellular | 2.3.2.2 | i14_3906 | -
RXN-5341.c | H2O + linamarin <=> beta-D-glucose + 2-hydroxy-2-methylpropanenitrile | intracellular | 3.2.1.21 | i14_2463 | -
RXN-9674.c | beta-D-glucose + (2R)-2-hydroxy-2-methylbutanenitrile <=> lotaustralin + H2O | intracellular | 3.2.1.21 | i14_2463 | -
RXN-9588.c | H2O + dhurrin <=> beta-D-glucose + (S)-4-hydroxymandelonitrile | intracellular | 3.2.1.-, 3.2.1.21 | i14_2463 | -
amygdalin beta-glucosidase | H2O + (R)-amygdalin <=> (R)-prunasin + D-glucopyranose | intracellular | 3.2.1.117, 3.2.1.21 | i14_2463 | -
(R)-Prunasin beta-D-glucohydrolase | H2O + (R)-prunasin <=> mandelonitrile + D-glucopyranose | intracellular | 3.2.1.118, 3.2.1.21 | i14_2463 | -
L-aspartate:ammonia ligase (AMP-forming) | H(+) + diphosphate(3-) + AMP + L-asparagine zwitterion <=> NH4(+) + ATP + L-aspartate(1-) | intracellular | 6.3.1.1, 6.3.5.4 | i14_4263 or i14_0718 or i14_1990 or i14_3261 | -
L-Asparagine amidohydrolase | NH4(+) + L-aspartate(1-) <=> L-asparagine zwitterion + H2O | intracellular | 3.5.1.1, 3.5.1.38, 3.5.5.4 | i14_1990 or i14_3261 or i14_0718 or i14_4263 | -

Genes: i14_4263, i14_0718, i14_1990, i14_3261, i14_2868, i14_3205, i14_3906, i14_2463

Subsystem: Cyanoamino acid metabolism